KBase model GCF_000013025.1: Reactions with no subsystem (part 2 of 2)
Organism: Hyphomonas neptunium ATCC 15444
216 reactions and 208 genes.

110. 6-methyl-trans-oct-2-enoyl-ACP:NADP+ oxidoreductase (A-specific) (rxn05366_c0), EC 1.3.1.0
   NADPH + H+ + 6-methyl-trans-oct-2-enoyl-ACP -> NADP + 6-methyl-octanoyl-ACP  (cytosol)
   Genes: HNE_RS05140 and HNE_RS01075 and HNE_RS10900 and HNE_RS16595

111. 4-methyl-trans-hex-2-enoyl-ACP:NAD+ oxidoreductase (A-specific) (rxn05433_c0), EC 1.3.1.0
   NADH + H+ + 4-methyl-trans-hex-2-enoyl-ACP -> NAD + 4-methyl-hexanoyl-ACP  (cytosol)
   Genes: HNE_RS16990

112. anteisoheptadecanoyl-lipoteichoic acid synthesis (n=24), linked, N-acetylglucosamine substituted (rxn10311_c0), EC 2.7.8.-
   24 UDP-N-acetylglucosamine + Anteisoheptadecanoyllipoteichoic acid (n=24), linked, unsubstituted <-> 24 UDP + Anteisoheptadecanoyllipoteichoic acid (n=24), linked, N-acetyl-D-glucosamine  (cytosol)
   Genes: HNE_RS03380

113. citrate hydroxymutase (rxn00973_c0), EC 4.2.1.3
   Citrate <-> Isocitrate  (cytosol)
   Genes: HNE_RS17375
   KEGG R01324

114. DNA replication (rxn13783_c0)
   -> DNA replication  (cytosol)
   Genes: HNE_RS14530 and HNE_RS14290 and HNE_RS10130 and HNE_RS02810 and HNE_RS13675 and HNE_RS01935 and HNE_RS13655 and HNE_RS04845 and HNE_RS11260 and HNE_RS09485 and HNE_RS02815 and HNE_RS17595 and HNE_RS08725 and HNE_RS01865 and HNE_RS04385 and HNE_RS02755 and HNE_RS08950

115. aminopeptidase (rxn12637_c0), EC 3.4.13.18
   H2O + gly-asp-L <-> Glycine + L-Aspartate  (cytosol)
   Genes: (HNE_RS04740 and HNE_RS06615) or (HNE_RS11245 and HNE_RS11100) or (HNE_RS13910 and HNE_RS14395) or (HNE_RS16440 and HNE_RS08275) or HNE_RS14875 or (HNE_RS16440 and HNE_RS08275)

116. Gly-Phe aminopeptidase (rxn12846_c0), EC 3.4.11.2
   H2O + Gly-Phe <-> Glycine + L-Phenylalanine  (cytosol)
   Genes: (HNE_RS04740 and HNE_RS06615) or (HNE_RS11245 and HNE_RS11100) or (HNE_RS13910 and HNE_RS14395) or (HNE_RS16440 and HNE_RS08275) or HNE_RS14875 or (HNE_RS16440 and HNE_RS08275)

117. aminopeptidase (rxn12641_c0), EC 3.4.13.18
   H2O + L-alanylglycine <-> Glycine + L-Alanine  (cytosol)
   Genes: (HNE_RS04740 and HNE_RS06615) or (HNE_RS11245 and HNE_RS11100) or (HNE_RS13910 and HNE_RS14395) or (HNE_RS16440 and HNE_RS08275) or HNE_RS14875 or (HNE_RS16440 and HNE_RS08275)

118. Gly-Try aminopeptidase (rxn12847_c0), EC 3.4.11.2
   H2O + Gly-Tyr <-> Glycine + L-Tyrosine  (cytosol)
   Genes: (HNE_RS04740 and HNE_RS06615) or (HNE_RS11245 and HNE_RS11100) or (HNE_RS13910 and HNE_RS14395) or (HNE_RS16440 and HNE_RS08275) or HNE_RS14875 or (HNE_RS16440 and HNE_RS08275)

119. aminopeptidase (rxn12646_c0), EC 3.4.13.18
   H2O + Gly-Gln <-> Glycine + L-Glutamine  (cytosol)
   Genes: (HNE_RS04740 and HNE_RS06615) or (HNE_RS11245 and HNE_RS11100) or (HNE_RS13910 and HNE_RS14395) or (HNE_RS16440 and HNE_RS08275) or HNE_RS14875 or (HNE_RS16440 and HNE_RS08275)

120. Gly-Cys aminopeptidase (rxn12844_c0), EC 3.4.11.2
   H2O + Gly-Cys <-> Glycine + L-Cysteine  (cytosol)
   Genes: (HNE_RS04740 and HNE_RS06615) or (HNE_RS11245 and HNE_RS11100) or (HNE_RS13910 and HNE_RS14395) or (HNE_RS16440 and HNE_RS08275) or HNE_RS14875 or (HNE_RS16440 and HNE_RS08275)

121. methionyl aminopeptidase (rxn12634_c0)
   H2O + gly-glu-L <-> L-Glutamate + Glycine  (cytosol)
   Genes: (HNE_RS04740 and HNE_RS06615) or (HNE_RS11245 and HNE_RS11100) or (HNE_RS13910 and HNE_RS14395) or (HNE_RS16440 and HNE_RS08275) or HNE_RS14875 or (HNE_RS16440 and HNE_RS08275)

122. 10-Formyltetrahydrofolate:L-glutamate ligase (ADP-forming) (rxn01210_c0), EC 6.3.2.12, 6.3.2.17
   ATP + L-Glutamate + 10-Formyltetrahydrofolate -> ADP + Phosphate + H+ + 10-Formyl-THF-L-glutamate  (cytosol)
   Genes: HNE_RS17170
   KEGG R01654

123. methionyl aminopeptidase (rxn12640_c0)
   H2O + ala-L-glu-L <-> L-Glutamate + L-Alanine  (cytosol)
   Genes: (HNE_RS04740 and HNE_RS06615) or (HNE_RS11245 and HNE_RS11100) or (HNE_RS13910 and HNE_RS14395) or (HNE_RS16440 and HNE_RS08275) or HNE_RS14875 or (HNE_RS16440 and HNE_RS08275)

124. 4-Hydroxy-L-glutamate:2-oxoglutarate aminotransferase (rxn02339_c0), EC 2.6.1.23
   2-Oxoglutarate + 4-Hydroxy-L-glutamate <-> L-Glutamate + 4-Hydroxy-2-oxoglutarate  (cytosol)
   Genes: HNE_RS03255 and HNE_RS14675 and HNE_RS11425 and HNE_RS12825
   KEGG R03266

125. gamma-glutamyltranspeptidase family protein (rxn02792_c0), EC 2.3.2.2
   L-Glutamate + H+ + L-3-Cyanoalanine -> H2O + CO2 + gamma-Glutamyl-3-aminopropiononitrile  (cytosol)
   Genes: HNE_RS15580 and HNE_RS13810

126. methionyl aminopeptidase (rxn12644_c0)
   H2O + ala-L-Thr-L <-> L-Alanine + L-Threonine  (cytosol)
   Genes: (HNE_RS04740 and HNE_RS06615) or (HNE_RS11245 and HNE_RS11100) or (HNE_RS13910 and HNE_RS14395) or (HNE_RS16440 and HNE_RS08275) or HNE_RS14875 or (HNE_RS16440 and HNE_RS08275)

127. aminopeptidase (rxn12639_c0), EC 3.4.13.18
   H2O + Ala-Gln <-> L-Alanine + L-Glutamine  (cytosol)
   Genes: (HNE_RS04740 and HNE_RS06615) or (HNE_RS11245 and HNE_RS11100) or (HNE_RS13910 and HNE_RS14395) or (HNE_RS16440 and HNE_RS08275) or HNE_RS14875 or (HNE_RS16440 and HNE_RS08275)

128. aminopeptidase (rxn12633_c0), EC 3.4.13.18
   H2O + ala-L-asp-L <-> L-Alanine + L-Aspartate  (cytosol)
   Genes: (HNE_RS04740 and HNE_RS06615) or (HNE_RS11245 and HNE_RS11100) or (HNE_RS13910 and HNE_RS14395) or (HNE_RS16440 and HNE_RS08275) or HNE_RS14875 or (HNE_RS16440 and HNE_RS08275)

129. aminopeptidase (rxn12642_c0), EC 3.4.13.18
   H2O + Ala-His <-> L-Alanine + L-Histidine  (cytosol)
   Genes: (HNE_RS04740 and HNE_RS06615) or (HNE_RS11245 and HNE_RS11100) or (HNE_RS13910 and HNE_RS14395) or (HNE_RS16440 and HNE_RS08275) or HNE_RS14875 or (HNE_RS16440 and HNE_RS08275)

130. methionyl aminopeptidase (rxn12636_c0)
   H2O + H+ + met-L-ala-L <-> L-Alanine + L-Methionine  (cytosol)
   Genes: (HNE_RS04740 and HNE_RS06615) or (HNE_RS11245 and HNE_RS11100) or (HNE_RS13910 and HNE_RS14395) or (HNE_RS16440 and HNE_RS08275) or HNE_RS14875 or (HNE_RS16440 and HNE_RS08275)

131. aminopeptidase (rxn12635_c0), EC 3.4.13.18
   H2O + Gly-Met <-> Glycine + L-Methionine  (cytosol)
   Genes: (HNE_RS04740 and HNE_RS06615) or (HNE_RS11245 and HNE_RS11100) or (HNE_RS13910 and HNE_RS14395) or (HNE_RS16440 and HNE_RS08275) or HNE_RS14875 or (HNE_RS16440 and HNE_RS08275)

132. Gly-Leu aminopeptidase (rxn12845_c0), EC 3.4.11.2
   H2O + Gly-Leu <-> Glycine + L-Leucine  (cytosol)
   Genes: (HNE_RS04740 and HNE_RS06615) or (HNE_RS11245 and HNE_RS11100) or (HNE_RS13910 and HNE_RS14395) or (HNE_RS16440 and HNE_RS08275) or HNE_RS14875 or (HNE_RS16440 and HNE_RS08275)

133. methionyl aminopeptidase (rxn12645_c0)
   H2O + gly-asn-L <-> Glycine + L-Asparagine  (cytosol)
   Genes: (HNE_RS04740 and HNE_RS06615) or (HNE_RS11245 and HNE_RS11100) or (HNE_RS13910 and HNE_RS14395) or (HNE_RS16440 and HNE_RS08275) or HNE_RS14875 or (HNE_RS16440 and HNE_RS08275)

134. L-phenylalanine,tetrahydrobiopterin:oxygen oxidoreductase(4-hydroxylating) (rxn04989_c0), EC 1.14.16.1
   O2 + L-Phenylalanine + Tetrahydrobiopterin -> L-Tyrosine + 4a-Hydroxytetrahydrobiopterin  (cytosol)
   Genes: HNE_RS06925
   KEGG R07211

135. 4a-hydroxytetrahydrobiopterin hydro-lyase (rxn03236_c0), EC 4.2.1.96
   4a-Hydroxytetrahydrobiopterin <-> H2O + Dihydrobiopterin  (cytosol)
   Genes: HNE_RS15320
   KEGG R04734

136. 14-methyl-trans-pentadec-2-enoyl-ACP:NADP+ oxidoreductase (A-specific) (rxn05432_c0), EC 1.3.1.0
   NADPH + H+ + 14-methyl-trans-pentadec-2-enoyl-ACP -> NADP + 14-methyl-pentadecanoyl-ACP  (cytosol)
   Genes: HNE_RS05140 and HNE_RS01075 and HNE_RS10900 and HNE_RS16595

137. 10-methyl-trans-undec-2-enoyl-ACP:NADP+ oxidoreductase (A-specific) (rxn05424_c0), EC 1.3.1.0
   NADPH + H+ + 10-methyl-trans-undec-2-enoyl-ACP -> NADP + 10-methyl-undecanoyl-ACP  (cytosol)
   Genes: HNE_RS05140 and HNE_RS01075 and HNE_RS10900 and HNE_RS16595

138. 10-methyl-undecanoyl-ACP:malonyl-[acyl-carrier-protein] C-acyltransferase (decarboxylating) (rxn05425_c0), EC 2.3.1.0
   Malonyl-acyl-carrierprotein- + 10-methyl-undecanoyl-ACP -> CO2 + ACP + 12-methyl-3-oxo-tridecanoyl-ACP  (cytosol)
   Genes: HNE_RS10665 and HNE_RS05770 and HNE_RS05900 and HNE_RS04265

139. 12-methyl-3-oxo-tridecanoyl-ACP:NADP+ oxidoreductase (rxn05426_c0), EC 1.1.1.0
   NADPH + H+ + 12-methyl-3-oxo-tridecanoyl-ACP <-> NADP + 12-methyl-3-hydroxy-tridecanoyl-ACP  (cytosol)
   Genes: HNE_RS08315 and HNE_RS13625 and HNE_RS10675 and HNE_RS13955 and HNE_RS04165

140. NAD kinase (dTTP) (rxn10060_c0), EC 2.7.1.23
   NAD + TTP <-> NADP + H+ + dTDP  (cytosol)
   Genes: HNE_RS10215

141. palmitoyl-lipoteichoic acid synthesis (n=24), linked, N-acetylglucosamine substituted (rxn10307_c0), EC 2.7.8.-
   24 UDP-N-acetylglucosamine + Palmitoyllipoteichoic acid (n=24), linked, unsubstituted <-> 24 UDP + Palmitoyllipoteichoic acid (n=24), linked, N-acetyl-D-glucosamine  (cytosol)
   Genes: HNE_RS03380

142. methionyl aminopeptidase (rxn12638_c0)
   H2O + gly-pro-L -> Glycine + L-Proline  (cytosol)
   Genes: (HNE_RS04740 and HNE_RS06615) or (HNE_RS11245 and HNE_RS11100) or (HNE_RS13910 and HNE_RS14395) or (HNE_RS16440 and HNE_RS08275) or HNE_RS14875 or (HNE_RS16440 and HNE_RS08275)

143. (S)-2-methylbutanoyl-CoA:oxygen 2,3-oxidoreductase (rxn02268_c0), EC 1.3.99.2
   O2 + 2 2-Methylbutyryl-CoA -> 2 H2O + 2 Tiglyl-CoA  (cytosol)
   Genes: HNE_RS12070 and HNE_RS02575 and HNE_RS04035 and HNE_RS13895 and HNE_RS13715 and HNE_RS13705 and HNE_RS03340 and HNE_RS16235 and HNE_RS05870 and HNE_RS01380 and HNE_RS13310 and HNE_RS05450

144. FACOAL150(anteiso) (rxn05248_c0), EC 6.2.1.3
   ATP + CoA + fa4 -> PPi + AMP + fa4coa  (cytosol)
   Genes: HNE_RS10005 and HNE_RS18100 and HNE_RS00830 and HNE_RS12080 and HNE_RS01405 and HNE_RS16945 and HNE_RS12705 and HNE_RS04300 and HNE_RS00495 and HNE_RS09715 and HNE_RS10270 and HNE_RS09070 and HNE_RS11405

145. 8-methyl-trans-non-2-enoyl-ACP:NADP+ oxidoreductase (A-specific) (rxn05420_c0), EC 1.3.1.0
   NADPH + H+ + 8-methyl-trans-non-2-enoyl-ACP -> NADP + 8-methyl-nonanoyl-ACP  (cytosol)
   Genes: HNE_RS05140 and HNE_RS01075 and HNE_RS10900 and HNE_RS16595

146. 8-methyl-nonanoyl-ACP:malonyl-[acyl-carrier-protein] C-acyltransferase (decarboxylating) (rxn05421_c0), EC 2.3.1.0
   Malonyl-acyl-carrierprotein- + 8-methyl-nonanoyl-ACP -> CO2 + ACP + 10-methyl-3-oxo-undecanoyl-ACP  (cytosol)
   Genes: HNE_RS10665 and HNE_RS05770 and HNE_RS05900 and HNE_RS04265

147. 10-methyl-3-oxo-undecanoyl-ACP:NADP+ oxidoreductase (rxn05422_c0), EC 1.1.1.0
   NADPH + H+ + 10-methyl-3-oxo-undecanoyl-ACP <-> NADP + 10-methyl-3-hydroxy-undecanoyl-ACP  (cytosol)
   Genes: HNE_RS08315 and HNE_RS13625 and HNE_RS10675 and HNE_RS13955 and HNE_RS04165

148. 6-methyl-trans-hept-2-enoyl-ACP:NADP+ oxidoreductase (A-specific) (rxn05416_c0), EC 1.3.1.0
   NADPH + H+ + 6-methyl-trans-hept-2-enoyl-ACP -> NADP + 6-methyl-heptanoyl-ACP  (cytosol)
   Genes: HNE_RS05140 and HNE_RS01075 and HNE_RS10900 and HNE_RS16595

149. 6-methyl-heptanoyl-ACP:malonyl-[acyl-carrier-protein] C-acyltransferase (decarboxylating) (rxn05417_c0), EC 2.3.1.0
   Malonyl-acyl-carrierprotein- + 6-methyl-heptanoyl-ACP -> CO2 + ACP + 8-methyl-3-oxo-nonanoyl-ACP  (cytosol)
   Genes: HNE_RS10665 and HNE_RS05770 and HNE_RS05900 and HNE_RS04265

150. 8-methyl-3-oxo-nonanoyl-ACP:NADP+ oxidoreductase (rxn05418_c0), EC 1.1.1.0
   NADPH + H+ + 8-methyl-3-oxo-nonanoyl-ACP <-> NADP + 8-methyl-3-hydroxy-nonanoyl-ACP  (cytosol)
   Genes: HNE_RS08315 and HNE_RS13625 and HNE_RS10675 and HNE_RS13955 and HNE_RS04165

151. anteisopentadecanoyl-lipoteichoic acid synthesis (n=24), linked, N-acetylglucosamine substituted (rxn10314_c0), EC 2.7.8.-
   24 UDP-N-acetylglucosamine + Anteisopentadecanoyllipoteichoic acid (n=24), linked, unsubstituted <-> 24 UDP + Anteisopentadecanoyllipoteichoic acid (n=24), linked, N-acetyl-D-glucosamine  (cytosol)
   Genes: HNE_RS03380

152. NCAIR synthetase and NCAIR mutase (rxn05229_c0)
   ATP + H2CO3 + AIR -> ADP + Phosphate + H+ + 5'-Phosphoribosyl-4-carboxy-5-aminoimidazole  (cytosol)
   Genes: HNE_RS17340 and HNE_RS17335

153. 14-methyl-trans-pentadec-2-enoyl-ACP:NAD+ oxidoreductase (A-specific) (rxn05450_c0), EC 1.3.1.0
   NADH + H+ + 14-methyl-trans-pentadec-2-enoyl-ACP -> NAD + 14-methyl-pentadecanoyl-ACP  (cytosol)
   Genes: HNE_RS16990

154. 4-amino-5-hydroxymethyl-2-methylpyrimidine synthetase (rxn09997_c0)
   H2O + AIR <-> 0.5 O2 + Phosphate + H+ + Glycolaldehyde + Toxopyrimidine  (cytosol)
   Genes: HNE_RS16510

155. Acetyl-CoA:carbon-dioxide ligase (ADP-forming) (rxn06673_c0), EC 6.4.1.2
   Acetyl-CoA + Carboxybiotin-carboxyl-carrier protein -> Malonyl-CoA + Holo-[carboxylase]  (cytosol)
   Genes: HNE_RS17175 and HNE_RS05740
   KEGG R04386

156. 10-methyl-trans-undec-2-enoyl-ACP:NAD+ oxidoreductase (A-specific) (rxn05448_c0), EC 1.3.1.0
   NADH + H+ + 10-methyl-trans-undec-2-enoyl-ACP -> NAD + 10-methyl-undecanoyl-ACP  (cytosol)
   Genes: HNE_RS16990

157. 6-methyl-trans-hept-2-enoyl-ACP:NAD+ oxidoreductase (A-specific) (rxn05446_c0), EC 1.3.1.0
   NADH + H+ + 6-methyl-trans-hept-2-enoyl-ACP -> NAD + 6-methyl-heptanoyl-ACP  (cytosol)
   Genes: HNE_RS16990

158. guanylate kinase (GMP:dATP) (rxn09562_c0)
   H+ + dATP + GMP <-> GDP + dADP  (cytosol)
   Genes: HNE_RS10650

159. isohexadecanoyl-phosphatidylserine decarboxylase (rxn10237_c0), EC 4.1.1.65
   2 H+ + Diisohexadecanoylphosphatidylserine <-> CO2 + Diisohexadecanoylphosphatidylethanolamine  (cytosol)
   Genes: HNE_RS17845

160. RNA transcription (rxn13784_c0)
   -> RNA transcription  (cytosol)
   Genes: HNE_RS02070 and HNE_RS14140 and HNE_RS14145 and HNE_RS00555 and HNE_RS04365 and HNE_RS13990 and HNE_RS16310 and HNE_RS01735 and HNE_RS14285 and HNE_RS00225

161. Ferrocytochrome-c:oxygen oxidoreductase (rxn00058_c0), EC 1.7.2.1, 1.9.3.1
   O2 + 4 H+ + 4 Cytochrome c2+ <-> 2 H2O + 4 Cytochrome c3+  (cytosol)
   Genes: HNE_RS05150 or HNE_RS06095 or HNE_RS05155 or HNE_RS06105 or HNE_RS06110 or HNE_RS05170
   KEGG R00081

162. aldehyde dehydrogenase (aminoacetaldehyde, NAD) (rxn05735_c0)
   H2O + NAD + Aminoacetaldehyde -> NADH + Glycine + 2 H+  (cytosol)
   Genes: HNE_RS10970 and HNE_RS15385 and HNE_RS13865

163. aminopeptidase (rxn12643_c0), EC 3.4.13.18
   H2O + Ala-Leu -> L-Alanine + L-Leucine  (cytosol)
   Genes: (HNE_RS04740 and HNE_RS06615) or (HNE_RS11245 and HNE_RS11100) or (HNE_RS13910 and HNE_RS14395) or (HNE_RS16440 and HNE_RS08275) or HNE_RS14875 or (HNE_RS16440 and HNE_RS08275)

164. FACOAL170(anteiso) (rxn05251_c0), EC 6.2.1.3
   ATP + CoA + fa12 -> PPi + AMP + fa12coa  (cytosol)
   Genes: HNE_RS10005 and HNE_RS18100 and HNE_RS00830 and HNE_RS12080 and HNE_RS09715 and HNE_RS01405 and HNE_RS04300 and HNE_RS12705 and HNE_RS00495 and HNE_RS16945 and HNE_RS10270 and HNE_RS09070 and HNE_RS11405

165. Protein biosynthesis (rxn13782_c0)
   -> Protein biosynthesis  (cytosol)
   Genes: HNE_RS10690 and HNE_RS04230 and HNE_RS11450 and HNE_RS14050 and HNE_RS02820 and HNE_RS09805 and HNE_RS02875 and HNE_RS13430 and HNE_RS14075 and HNE_RS10695 and HNE_RS14065 and HNE_RS00190 and HNE_RS14085 and HNE_RS02175 and HNE_RS11285 and HNE_RS14070 and HNE_RS13995 and HNE_RS12970 and HNE_RS14080 and HNE_RS09550 and HNE_RS02155 and HNE_RS14100 and HNE_RS17300 and HNE_RS02160 and HNE_RS08280 and HNE_RS14170 and HNE_RS02165 and HNE_RS11445 and HNE_RS13560 and HNE_RS15835 and HNE_RS11330 and HNE_RS11165 and HNE_RS11340 and HNE_RS14115 and HNE_RS17690 and HNE_RS14020 and HNE_RS14035 and HNE_RS14130 and HNE_RS15795 and HNE_RS08805 and HNE_RS17020 and HNE_RS09050 and HNE_RS12655 and HNE_RS14040 and HNE_RS14090 and HNE_RS14135 and HNE_RS14055 and HNE_RS14095 and HNE_RS02560 and HNE_RS11360 and HNE_RS14025 and HNE_RS09680 and HNE_RS14060 and HNE_RS02065 and HNE_RS16560 and HNE_RS14000 and HNE_RS14030 and HNE_RS03405 and HNE_RS15810 and HNE_RS01300 and HNE_RS10685 and HNE_RS14155 and HNE_RS13985 and HNE_RS17585 and HNE_RS08730 and HNE_RS02595 and HNE_RS14150 and HNE_RS12650 and HNE_RS14015 and HNE_RS00230 and HNE_RS14045 and HNE_RS03415 and HNE_RS14105 and HNE_RS14110

166. anteisopentadecanoyl-phosphatidylserine decarboxylase (rxn10236_c0), EC 4.1.1.65
   2 H+ + Dianteisopentadecanoylphosphatidylserine <-> CO2 + Dianteisopentadecanoylphosphatidylethanolamine  (cytosol)
   Genes: HNE_RS17845

167. Octodecanoyl-ACP:NADP+ oxidoreductase (A-specific) (rxn05463_c0), EC 1.3.1.0
   NADPH + H+ + trans-Octodec-2-enoyl-ACP -> NADP + Octodecanoyl-ACP  (cytosol)
   Genes: HNE_RS05140 and HNE_RS01075 and HNE_RS10900 and HNE_RS16595

168. 4-methyl-trans-pent-2-enoyl-ACP:NADP+ oxidoreductase (A-specific) (rxn05412_c0), EC 1.3.1.0
   NADPH + H+ + 4-methyl-trans-pent-2-enoyl-ACP -> NADP + 4-methyl-pentanoyl-ACP  (cytosol)
   Genes: HNE_RS05140 and HNE_RS01075 and HNE_RS10900 and HNE_RS16595

169. 4-methyl-pentanoyl-ACP:malonyl-[acyl-carrier-protein] C-acyltransferase (decarboxylating) (rxn05413_c0), EC 2.3.1.0
   Malonyl-acyl-carrierprotein- + 4-methyl-pentanoyl-ACP -> CO2 + ACP + 6-methyl-3-oxo-heptanoyl-ACP  (cytosol)
   Genes: HNE_RS10665 and HNE_RS05770 and HNE_RS05900 and HNE_RS04265

170. 6-methyl-3-oxo-heptanoyl-ACP:NADP+ oxidoreductase (rxn05414_c0), EC 1.1.1.0
   NADPH + H+ + 6-methyl-3-oxo-heptanoyl-ACP <-> NADP + 6-methyl-3-hydroxy-heptanoyl-ACP  (cytosol)
   Genes: HNE_RS08315 and HNE_RS13625 and HNE_RS10675 and HNE_RS13955 and HNE_RS04165

171. 12-methyl-trans-tridec-2-enoyl-ACP:NADP+ oxidoreductase (A-specific) (rxn05428_c0), EC 1.3.1.0
   NADPH + H+ + 12-methyl-trans-tridec-2-enoyl-ACP -> NADP + 12-methyl-tridecanoyl-ACP  (cytosol)
   Genes: HNE_RS05140 and HNE_RS01075 and HNE_RS10900 and HNE_RS16595

172. 12-methyl-tridecanoyl-ACP:malonyl-[acyl-carrier-protein] C-acyltransferase (decarboxylating) (rxn05429_c0), EC 2.3.1.0
   Malonyl-acyl-carrierprotein- + 12-methyl-tridecanoyl-ACP -> CO2 + ACP + 14-methyl-3-oxo-pentadecanoyl-ACP  (cytosol)
   Genes: HNE_RS10665 and HNE_RS05770 and HNE_RS05900 and HNE_RS04265

173. 14-methyl-3-oxo-pentadecanoyl-ACP:NADP+ oxidoreductase (rxn05430_c0), EC 1.1.1.0
   NADPH + H+ + 14-methyl-3-oxo-pentadecanoyl-ACP <-> NADP + 14-methyl-3-hydroxy-pentadecanoyl-ACP  (cytosol)
   Genes: HNE_RS08315 and HNE_RS13625 and HNE_RS10675 and HNE_RS13955 and HNE_RS04165

174. Adenosine 3',5'-bisphosphate 3'-phosphohydrolase (rxn00137_c0), EC 3.1.3.7
   H2O + Adenosine 3-5-bisphosphate -> Phosphate + AMP  (cytosol)
   Genes: HNE_RS00840
   KEGG R00188

175. isopentadecanoyl-phosphatidylserine decarboxylase (rxn10235_c0), EC 4.1.1.65
   2 H+ + Diisopentadecanoylphosphatidylserine <-> CO2 + Diisopentadecanoylphosphatidylethanolamine  (cytosol)
   Genes: HNE_RS17845

176. ATP:D-fructose 6-phosphotransferase (rxn00547_c0), EC 2.7.1.1, 2.7.1.4
   ATP + D-Fructose <-> ADP + H+ + D-fructose-6-phosphate  (cytosol)
   Genes: HNE_RS11955 and HNE_RS10075
   KEGG R00760

177. D-mannose-6-phosphate aldose-ketose-isomerase (rxn00559_c0), EC 5.3.1.8
   D-mannose-6-phosphate <-> D-fructose-6-phosphate  (cytosol)
   Genes: HNE_RS17780 and HNE_RS00160
   KEGG R00772

178. D-glucose-6-phosphate aldose-ketose-isomerase (rxn00558_c0), EC 5.3.1.9
   D-glucose-6-phosphate <-> D-fructose-6-phosphate  (cytosol)
   Genes: HNE_RS08555
   KEGG R00771

179. 2-Acetolactate methylmutase (rxn02187_c0), EC 5.4.99.3
   ALCTT <-> 2-Oxo-3-hydroxyisovalerate  (cytosol)
   Genes: HNE_RS02235
   KEGG R03052

180. 3-Oxooctodecanoyl-ACP:malonyl-[acyl-carrier-protein] C-acyltransferase (decarboxylating) (rxn05460_c0), EC 2.3.1.0
   hexadecanoyl-acp + Malonyl-acyl-carrierprotein- -> CO2 + ACP + 3-Oxooctodecanoyl-ACP  (cytosol)
   Genes: HNE_RS10665 and HNE_RS05770 and HNE_RS05900 and HNE_RS04265

181. 3-Hydroxyoctodecanoyl-ACP:NADP+ oxidoreductase (rxn05461_c0), EC 1.1.1.0
   NADPH + H+ + 3-Oxooctodecanoyl-ACP <-> NADP + 3-Hydroxyoctodecanoyl-ACP  (cytosol)
   Genes: HNE_RS08315 and HNE_RS13625 and HNE_RS10675 and HNE_RS13955 and HNE_RS04165

182. isopentadecanoyl-lipoteichoic acid synthesis (n=24), linked, N-acetylglucosamine substituted (rxn10313_c0), EC 2.7.8.-
   24 UDP-N-acetylglucosamine + Isopentadecanoyllipoteichoic acid (n=24), linked, unsubstituted <-> 24 UDP + Isopentadecanoyllipoteichoic acid (n=24), linked, N-acetyl-D-glucosamine  (cytosol)
   Genes: HNE_RS03380

183. rxn04132 (rxn04132_c0)
   H2O + 5-Hydroxyisourate -> CO2 + H+ + (R)-Allantoin  (cytosol)
   KEGG R06063

184. ATP:5-dehydro-2-deoxy-D-gluconate 6-phosphotransferase (rxn03932_c0)
   ATP + DKH <-> ADP + H+ + DKHP  (cytosol)
   Genes: HNE_RS10785 and HNE_RS10800

185. isotetradecanoyl-phosphatidylserine decarboxylase (rxn10234_c0), EC 4.1.1.65
   2 H+ + Diisotetradecanoylphosphatidylserine <-> CO2 + Diisotetradecanoylphosphatidylethanolamine  (cytosol)
   Genes: HNE_RS17845

186. isoheptadecanoyl-lipoteichoic acid synthesis (n=24), linked, N-acetylglucosamine substituted (rxn10310_c0), EC 2.7.8.-
   24 UDP-N-acetylglucosamine + Isoheptadecanoyllipoteichoic acid (n=24), linked, unsubstituted <-> 24 UDP + Isoheptadecanoyllipoteichoic acid (n=24), linked, N-acetyl-D-glucosamine  (cytosol)
   Genes: HNE_RS03380

187. FACOAL140(ISO) (rxn05247_c0), EC 6.2.1.3
   ATP + CoA + fa1 -> PPi + AMP + fa1coa  (cytosol)
   Genes: HNE_RS10005 and HNE_RS18100 and HNE_RS00830 and HNE_RS12080 and HNE_RS09715 and HNE_RS01405 and HNE_RS04300 and HNE_RS12705 and HNE_RS00495 and HNE_RS16945 and HNE_RS10270 and HNE_RS09070 and HNE_RS11405

188. beta-glucosidase (methyl-alpha-D-glucoside) (rxn09978_c0), EC 3.2.1.21
   H2O + alpha-Methyl-D-glucoside <-> D-Glucose + Methanol  (cytosol)
   Genes: HNE_RS12090

189. beta-glucosidase (rxn09979_c0), EC 3.2.1.21
   H2O + beta-Methylglucoside <-> D-Glucose + Methanol  (cytosol)
   Genes: HNE_RS12090

190. 4-methyl-trans-pent-2-enoyl-ACP:NAD+ oxidoreductase (A-specific) (rxn05445_c0), EC 1.3.1.0
   NADH + H+ + 4-methyl-trans-pent-2-enoyl-ACP -> NAD + 4-methyl-pentanoyl-ACP  (cytosol)
   Genes: HNE_RS16990

191. 12-methyl-trans-tridec-2-enoyl-ACP:NAD+ oxidoreductase (A-specific) (rxn05449_c0), EC 1.3.1.0
   NADH + H+ + 12-methyl-trans-tridec-2-enoyl-ACP -> NAD + 12-methyl-tridecanoyl-ACP  (cytosol)
   Genes: HNE_RS16990

192. Glycerone phosphate phosphohydrolase (alkaline optimum) (rxn00743_c0), EC 3.1.3.1, 3.1.3.2
   H2O + Glycerone-phosphate -> Phosphate + Glycerone  (cytosol)
   Genes: HNE_RS17225
   KEGG R01010

193. glycerol-3-phosphate: acyl-coa acyltransferase (16:0) (rxn10202_c0), EC 2.3.1.15
   H+ + Glycerol-3-phosphate + Palmitoyl-CoA -> CoA + 1-hexadecanoyl-sn-glycerol 3-phosphate  (cytosol)
   Genes: HNE_RS05765 and HNE_RS10620

194. palmitoyl-1-acylglycerol-3-phosphate O-acyltransferase (rxn10211_c0), EC 2.3.1.51
   Palmitoyl-CoA + 1-hexadecanoyl-sn-glycerol 3-phosphate -> CoA + 1,2-dihexadecanoyl-sn-glycerol 3-phosphate  (cytosol)
   Genes: HNE_RS12890

195. FACOAL170(ISO) (rxn05252_c0), EC 6.2.1.3
   ATP + CoA + fa11 -> PPi + AMP + fa11coa  (cytosol)
   Genes: HNE_RS10005 and HNE_RS18100 and HNE_RS00830 and HNE_RS12080 and HNE_RS01405 and HNE_RS16945 and HNE_RS12705 and HNE_RS09715 and HNE_RS04300 and HNE_RS00495 and HNE_RS10270 and HNE_RS09070 and HNE_RS11405

196. stearoyl-lipoteichoic acid synthesis (n=24), linked, N-acetylglucosamine substituted (rxn10309_c0), EC 2.7.8.-
   24 UDP-N-acetylglucosamine + Stearoyllipoteichoic acid (n=24), linked, unsubstituted <-> 24 UDP + Stearoyllipoteichoic acid (n=24), linked, N-acetyl-D-glucosamine  (cytosol)
   Genes: HNE_RS03380

197. FACOAL150(ISO) (rxn05249_c0), EC 6.2.1.3
   ATP + CoA + fa3 -> PPi + AMP + fa3coa  (cytosol)
   Genes: HNE_RS10005 and HNE_RS18100 and HNE_RS00830 and HNE_RS12080 and HNE_RS16945 and HNE_RS01405 and HNE_RS12705 and HNE_RS04300 and HNE_RS00495 and HNE_RS09715 and HNE_RS10270 and HNE_RS09070 and HNE_RS11405

198. Dihydrolipoamide:NAD+ oxidoreductase (rxn01241_c0), EC 1.8.1.4
   NAD + Dihydrolipoamide <-> NADH + H+ + Lipoamide  (cytosol)
   Genes: HNE_RS16140 or HNE_RS09770
   KEGG R01698

199. isohexadecanoyl-lipoteichoic acid synthesis (n=24), linked, N-acetylglucosamine substituted (rxn10315_c0), EC 2.7.8.-
   24 UDP-N-acetylglucosamine + Isohexadecanoyllipoteichoic acid (n=24), linked, unsubstituted <-> 24 UDP + Isohexadecanoyllipoteichoic acid (n=24), linked, N-acetyl-D-glucosamine  (cytosol)
   Genes: HNE_RS03380

200. 8-methyl-trans-non-2-enoyl-ACP:NAD+ oxidoreductase (A-specific) (rxn05447_c0), EC 1.3.1.0
   NADH + H+ + 8-methyl-trans-non-2-enoyl-ACP -> NAD + 8-methyl-nonanoyl-ACP  (cytosol)
   Genes: HNE_RS16990

201. rxn04133 (rxn04133_c0)
   H2O + 5-Hydroxyisourate -> CO2 + H+ + Allantoin  (cytosol)
   KEGG R06064

202. Acetamide amidohydrolase (rxn00231_c0), EC 3.5.1.4
   H2O + Acetamide -> NH3 + Acetate  (cytosol)
   Genes: HNE_RS02910 and HNE_RS05520 and HNE_RS15315
   KEGG R00321

203. myristoyl-lipoteichoic acid synthesis (n=24), linked, N-acetylglucosamine substituted (rxn10308_c0), EC 2.7.8.-
   24 UDP-N-acetylglucosamine + Myristoyllipoteichoic acid (n=24), linked, unsubstituted <-> 24 UDP + Myristoyllipoteichoic acid (n=24), linked, N-acetyl-D-glucosamine  (cytosol)
   Genes: HNE_RS03380

204. Cystathionine L-homocysteine-lyase (deaminating) (rxn00950_c0), EC 4.4.1.8
   H2O + Cystathionine -> NH3 + Pyruvate + Homocysteine  (cytosol)
   Genes: HNE_RS07040
   KEGG R01285

205. 2-Acetolactate pyruvate-lyase (carboxylating) (rxn02185_c0), EC 2.2.1.6
   TPP + ALCTT <-> Pyruvate + 2-Hydroxyethyl-ThPP  (cytosol)
   Genes: HNE_RS02245 and HNE_RS02255
   KEGG R03050

206. (S)-2-Aceto-2-hydroxybutanoate pyruvate-lyase (carboxylating) (rxn03194_c0), EC 2.2.1.6
   2-Oxobutyrate + 2-Hydroxyethyl-ThPP <-> TPP + 2-Aceto-2-hydroxybutanoate  (cytosol)
   Genes: HNE_RS02245 and HNE_RS02255
   KEGG R04673

207. trans-Octodec-2-enoyl-ACP:NAD+ oxidoreductase (A-specific) (rxn05464_c0), EC 1.3.1.0
   NADH + H+ + trans-Octodec-2-enoyl-ACP -> NAD + Octodecanoyl-ACP  (cytosol)
   Genes: HNE_RS16990

208. 2-Methylpropanoyl-CoA:oxygen 2,3-oxidoreductase (rxn01923_c0), EC 1.3.99.2
   O2 + 2 Isobutyryl-CoA -> 2 H2O + 2 Methacrylyl-CoA  (cytosol)
   Genes: HNE_RS12070 and HNE_RS04035 and HNE_RS02575 and HNE_RS13895 and HNE_RS13715 and HNE_RS13705 and HNE_RS03340 and HNE_RS16235 and HNE_RS05870 and HNE_RS01380 and HNE_RS13310 and HNE_RS05450

209. isotetradecanoyl-lipoteichoic acid synthesis (n=24), linked, N-acetylglucosamine substituted (rxn10312_c0), EC 2.7.8.-
   24 UDP-N-acetylglucosamine + Isotetradecanoyllipoteichoic acid (n=24), linked, unsubstituted <-> 24 UDP + Isotetradecanoyllipoteichoic acid (n=24), linked, N-acetyl-D-glucosamine  (cytosol)
   Genes: HNE_RS03380

210. rxn12008 (rxn12008_c0), EC 2.5.1.-
   Isopentenyldiphosphate + all-trans-Heptaprenyl diphosphate -> PPi + H+ + Farnesylfarnesylgeraniol  (cytosol)
   KEGG R05611

211. 2-octaprenyl-6-methoxyphenol hydroxylase (rxn12224_c0)
   O2 + 2-Octaprenyl-6-methoxyphenol -> H2O + 2-Octaprenyl-6-methoxy-1,4-benzoquinone  (cytosol)

212. menaquinone biosynthesis protein-related (rxn04675_c0), EC 2.5.1.64, 4.1.1.71, 4.1.3.-
   2-Oxoglutarate + H+ + Isochorismate -> CO2 + Pyruvate + SHCHC  (cytosol)

213. stearoyl-cardiolipin synthase (rxn10336_c0)
   2 Phosphatidylglycerol dioctadecanoyl -> Glycerol + Stearoylcardiolipin (B. subtilis)  (cytosol)

214. S-Adenosyl-L-methionine hydrolase (rxn00125_c0), EC 3.3.1.2
   H+ + 5-Methylthioadenosine + L-Homoserine -> H2O + S-Adenosyl-L-methionine  (cytosol)
   KEGG R00175

215. peptide-methionine:thioredoxin-disulfide S-oxidoreductase (rxn07438_c0), EC 1.8.4.12
   H2O + trdox + Peptide-L-methionine <-> trdrd + Peptide-L-methionine (R)-S-oxide  (cytosol)
   Genes: HNE_RS05790 and HNE_RS00595
   KEGG R07607

216. hydrogen peroxide reductase (thioredoxin) (rxn09296_c0), EC 1.11.1.-
   H2O2 + trdrd -> 2 H2O + trdox  (cytosol)
   Genes: HNE_RS11990